Murein Biosynthesis in an organism or community that the file does not name
Subsystem of YT_bin_39_pep (JianfengLiu1/Biohydrogen_GEMs_iMeta), a genome-scale metabolic model of an organism or community that the file does not name. It holds 11 reactions and 4 genes.
The model file names no subsystems; reactions are grouped by the subsystem or pathway that their identifiers have in BiGG, VMH, KEGG or MetaCyc, so a group may be only a fragment of its pathway.

- H2O + Two linked disacharide pentapeptide and tripeptide murein units (uncrosslinked, middle of chain) -> D-Alanine + Two linked disacharide tetrapeptide and tripeptide murein units (uncrosslinked, middle of chain) in the periplasm. Murein D,D-carboxypeptidase (murein5p3p) (periplasm) (EC 3.4.16.4), encoded by YT_bin_39_GM000864. MetaNetX MNXR143209.
- 2 Undecaprenyl-diphospho-N-acetylmuramoyl-(N-acetylglucosamine)-L-ala-D-glu-meso-2,6-diaminopimeloyl-D-ala-D-ala [cytosol] -> 2 H+ [cytosol] + Two linked disacharide pentapeptide murein units (uncrosslinked, middle of chain) [periplasm] + 2 Undecaprenyl diphosphate [cytosol]. Murein polymerizing transglycosylase, encoded by YT_bin_39_GM000423 or YT_bin_39_GM001385 or (YT_bin_39_GM000423 and YT_bin_39_GM000647). MetaNetX MNXR143249.
- Two linked disacharide pentapeptide murein units (uncrosslinked, middle of chain) -> D-Alanine + Two disacharide linked murein units, pentapeptide crosslinked tetrapeptide (A2pm->D-ala) (middle of chain) in the periplasm. Murein crosslinking transpeptidase 1A:(A2pm->D-ala) (periplasm), no gene assigned. MetaNetX MNXR101426.
- H2O + Two disacharide linked murein units, pentapeptide crosslinked tetrapeptide (A2pm->D-ala) (middle of chain) -> D-Alanine + Two disacharide linked murein units, tetrapeptide corsslinked tetrapeptide (A2pm->D-ala) (middle of chain) in the periplasm. Murein D,D-carboxypeptidase (murein5px4p) (periplasm) (EC 3.4.16.4), encoded by YT_bin_39_GM000864. MetaNetX MNXR143206.
- Two linked disacharide pentapeptide murein units (uncrosslinked, middle of chain) -> D-Alanyl-D-alanine + Two disacharide linked murein units, pentapeptide corsslinked tripeptide (A2pm->A2pm) (middle of chain) in the periplasm. Murein crosslinking transpeptidase 1B:(A2pm->A2pm) (periplasm), no gene assigned. MetaNetX MNXR143204.
- H2O + Two disacharide linked murein units, pentapeptide corsslinked tripeptide (A2pm->A2pm) (middle of chain) -> D-Alanyl-D-alanine + Two disacharide linked murein units, tripeptide crosslinked tripeptide (A2pm->A2pm) (middle of chain) in the periplasm. Murein L,D-carboxypeptidase (murein5px3p) (periplasm) (EC 3.4.17.13), no gene assigned. MetaNetX MNXR143241.
- H2O + Two linked disacharide pentapeptide murein units (uncrosslinked, middle of chain) -> D-Alanine + Two linked disacharide pentapeptide and tetrapeptide murein units (uncrosslinked, middle of chain) in the periplasm. Murein D,D-carboxypeptidase (murein5p5p) (periplasm) (EC 3.4.16.4), encoded by YT_bin_39_GM000864. MetaNetX MNXR101431.
- H2O + Two linked disacharide pentapeptide and tetrapeptide murein units (uncrosslinked, middle of chain) -> D-Alanine + Two linked disacharide tetrapeptide murein units (uncrosslinked, middle of chain) in the periplasm. Murein D,D-carboxypeptidase (murein5p4p) (periplasm) (EC 3.4.16.4), encoded by YT_bin_39_GM000864. MetaNetX MNXR143208.
- Two linked disacharide pentapeptide murein units (uncrosslinked, middle of chain) [periplasm] + Undecaprenyl-diphospho-N-acetylmuramoyl-(N-acetylglucosamine)-L-ala-D-glu-meso-2,6-diaminopimeloyl-D-ala-D-ala [cytosol] -> H+ [cytosol] + Three linked disacharide pentapeptide murein units (uncrosslinked, middle of chain) [periplasm] + Undecaprenyl diphosphate [cytosol]. Murein polymerizing transglycosylase 2 (three linked units), encoded by YT_bin_39_GM000423 or (YT_bin_39_GM000423 and YT_bin_39_GM000647). MetaNetX MNXR143250.
- Three linked disacharide pentapeptide murein units (uncrosslinked, middle of chain) -> 2 D-Alanine + Three disacharide linked murein units (pentapeptide crosslinked tetrapeptide (A2pm->D-ala) tetrapeptide corsslinked tetrapeptide (A2pm->D-ala)) (middle of chain) in the periplasm. Murein crosslinking transpeptidase 1A:(A2pm->D-ala) (periplasm), no gene assigned. MetaNetX MNXR143205.
- H2O + Three disacharide linked murein units (pentapeptide crosslinked tetrapeptide (A2pm->D-ala) tetrapeptide corsslinked tetrapeptide (A2pm->D-ala)) (middle of chain) -> D-Alanine + Three disacharide linked murein units (tetrapeptide crosslinked tetrapeptide (A2pm->D-ala) & tetrapeptide corsslinked tetrapeptide (A2pm->D-ala)) (middle of chain) in the periplasm. Murein D,D-carboxypeptidase (murein5px4px4p) (periplasm) (EC 3.4.16.4), encoded by YT_bin_39_GM000864. MetaNetX MNXR143207.

Genes: YT_bin_39_GM000864, YT_bin_39_GM000423, YT_bin_39_GM001385, YT_bin_39_GM000647